Sterol Biosynthesis in an organism or community that the file does not name
Subsystem of modelGb1_bin17 (Angione-Lab/XTREAM-WP2-metabolic-modelling), a genome-scale metabolic model of an organism or community that the file does not name. It holds 4 reactions.
The model file names no subsystems; reactions are grouped by the subsystem or pathway that their identifiers have in BiGG, VMH, KEGG or MetaCyc, so a group may be only a fragment of its pathway.

reaction | equation | compartment | EC | gene rule | PMID
HMGCOAR: Hydroxymethylglutaryl CoA reductase | CoA + R Mevalonate + 2 NADP+ <=> 2 H+ + Hydroxymethylglutaryl CoA + 2 NADPH | cytosol | 1.1.1.34 | - | -
MEVK2: Mevalonate kinase  ctp | CTP + R Mevalonate => R 5 Phosphomevalonate + CDP + H+ | cytosol | 2.7.1.36 | - | -
PMEVK: Phosphomevalonate kinase | R 5 Phosphomevalonate + ATP => R 5 Diphosphomevalonate + ADP | cytosol | 2.7.4.2 | - | -
DPMVD: Diphosphomevalonate decarboxylase | R 5 Diphosphomevalonate + ATP => ADP + CO2 + Isopentenyl diphosphate + Phosphate | cytosol | 4.1.1.33 | - | -